# Phosphatidylcholine Biosynthesis PC(22:2(13Z,16Z)/22:4(7Z,10Z,13Z,16Z)) (SMP0070390, PW071406)

Organism: Mus musculus
Category: Metabolite Pathway / Metabolic
Propagated by homology from PW015747

## Summary
Phosphatidylcholines (PC) are a class of phospholipids that incorporate a phosphocholine headgroup into a diacylglycerol backbone. They are the most abundant phospholipid in eukaryotic cell membranes and has both structural and signalling roles. In eukaryotes, there exist two phosphatidylcholine biosynthesis pathways: the Kennedy pathway and the methylation pathway. The Kennedy pathway begins with the direct phosphorylation of free choline into phosphocholine followed by conversion into CDP-choline and subsequently phosphatidylcholine. It is the major synthesis route in animals. The methylation pathway involves the 3 successive methylations of phosphatidylethanolamine to form phosphatidylcholine. The first reaction of the Kennedy pathway involves the cytosol-localized enzyme choline/ethanolamine kinase catalyzing the conversion of choline into phosphocholine. Second, choline-phosphate cytidylyltransferase, localized to the endoplasmic reticulum membrane, catalyzes the conversion of phosphocholine to CDP-choline. Last, choline/ethanolaminephosphotransferase catalyzes phosphatidylcholine biosynthesis from CDP-choline. It requires either magnesium or manganese ions as cofactors. A parallel Kennedy pathway forms phosphatidylethanolamine from ethanolamine - the only difference being a different enzyme, ethanolamine-phosphate cytidylyltransferase, catalyzing the second step. Phosphatidylethanolamine is also synthesized from phosphatidylserine in the mitochondrial membrane by phosphatidylserine decarboxylase. Phosphatidylethanolamine funnels into the methylation pathway in which phosphatidylethanolamine N-methyltransferase (PEMT) then catalyzes three sequential N-methylation steps to convert phosphatidylethanolamine to phosphatidylcholine. PEMT uses S-adenosyl-L-methionine as a methyl donor.

## Reactions
1. PS(22:2(13Z,16Z)/22:4(7Z,10Z,13Z,16Z)) => PE(22:2(13Z,16Z)/22:4(7Z,10Z,13Z,16Z)) + Carbon dioxide; catalysed by Phosphatidylserine decarboxylase proenzyme, mitochondrial (Pisd)
2. Transport: PE(22:2(13Z,16Z)/22:4(7Z,10Z,13Z,16Z)) [Endoplasmic Reticulum Membrane] => PE(22:2(13Z,16Z)/22:4(7Z,10Z,13Z,16Z)) [Mitochondrial membrane]
3. Transport: PE(22:2(13Z,16Z)/22:4(7Z,10Z,13Z,16Z)) [Mitochondrial Inner Membrane] => PE(22:2(13Z,16Z)/22:4(7Z,10Z,13Z,16Z)) [Mitochondrial membrane]
4. PE(22:2(13Z,16Z)/22:4(7Z,10Z,13Z,16Z)) + S-Adenosylmethionine => S-Adenosylhomocysteine + PE-NMe(22:2(13Z,16Z)/22:4(7Z,10Z,13Z,16Z)); catalysed by Phosphatidylethanolamine N-methyltransferase (Pemt)
5. PE-NMe(22:2(13Z,16Z)/22:4(7Z,10Z,13Z,16Z)) + S-Adenosylmethionine => S-Adenosylhomocysteine + PE-NMe2(22:2(13Z,16Z)/22:4(7Z,10Z,13Z,16Z)); catalysed by Phosphatidylethanolamine N-methyltransferase (Pemt); EC 2.1.1.71
6. PE-NMe2(22:2(13Z,16Z)/22:4(7Z,10Z,13Z,16Z)) + S-Adenosylmethionine => S-Adenosylhomocysteine + PC(22:2(13Z,16Z)/22:4(7Z,10Z,13Z,16Z)); catalysed by Phosphatidylethanolamine N-methyltransferase (Pemt); EC 2.1.1.71
7. Transport: PC(22:2(13Z,16Z)/22:4(7Z,10Z,13Z,16Z)) [Endoplasmic Reticulum Membrane] => PC(22:2(13Z,16Z)/22:4(7Z,10Z,13Z,16Z)) [Mitochondrial membrane]
8. Ethanolamine + Adenosine triphosphate => Adenosine diphosphate + Hydrogen Ion + O-Phosphoethanolamine; catalysed by Choline kinase alpha (Chka); EC 2.7.1.82
9. Cytidine triphosphate + O-Phosphoethanolamine => CDP-Ethanolamine + Pyrophosphate; catalysed by Ethanolamine-phosphate cytidylyltransferase (Pcyt2); EC 2.7.7.14
10. DG(22:2(13Z,16Z)/22:4(7Z,10Z,13Z,16Z)/0:0) + CDP-Ethanolamine => Cytidine monophosphate + PE(22:2(13Z,16Z)/22:4(7Z,10Z,13Z,16Z)); catalysed by Choline/ethanolaminephosphotransferase 1 (Cept1)
11. Choline + Adenosine triphosphate => Adenosine diphosphate + Phosphorylcholine; catalysed by Choline kinase alpha (Chka)
12. Cytidine triphosphate + Phosphorylcholine => CDP-Choline + Pyrophosphate; catalysed by Choline-phosphate cytidylyltransferase A (Pcyt1a); EC 2.7.7.15
13. DG(22:2(13Z,16Z)/22:4(7Z,10Z,13Z,16Z)/0:0) + CDP-Choline => Cytidine monophosphate + Hydrogen Ion + PC(22:2(13Z,16Z)/22:4(7Z,10Z,13Z,16Z)); catalysed by Choline/ethanolaminephosphotransferase 1 (Cept1)

## Proteins
Choline-phosphate cytidylyltransferase A (Pcyt1a, P49586); Ethanolamine-phosphate cytidylyltransferase (Pcyt2, Q922E4); Choline kinase alpha (Chka, O54804); Choline/ethanolaminephosphotransferase 1 (Cept1, Q8BGS7); Phosphatidylethanolamine N-methyltransferase (Pemt, Q61907); Phosphatidylserine decarboxylase proenzyme, mitochondrial (Pisd, Q8BSF4)

## Metabolites
Adenosine diphosphate; Adenosine triphosphate; CDP-Choline; CDP-Ethanolamine; Carbon dioxide; Choline; Cytidine monophosphate; Cytidine triphosphate; DG(22:2(13Z,16Z)/22:4(7Z,10Z,13Z,16Z)/0:0); Ethanolamine; Hydrogen Ion; O-Phosphoethanolamine; PC(22:2(13Z,16Z)/22:4(7Z,10Z,13Z,16Z)); PE(22:2(13Z,16Z)/22:4(7Z,10Z,13Z,16Z)); PE-NMe(22:2(13Z,16Z)/22:4(7Z,10Z,13Z,16Z)); PE-NMe2(22:2(13Z,16Z)/22:4(7Z,10Z,13Z,16Z)); PS(22:2(13Z,16Z)/22:4(7Z,10Z,13Z,16Z)); Phosphorylcholine; Pyrophosphate; S-Adenosylhomocysteine; S-Adenosylmethionine

## References
PMID 15489334, PMID 21183079, PMID 19468303, PMID 15161093, PMID 12693553